One subsystem of bsubtilis (hollowjellyfish0405/GEM-Analysis-gapseq-AlphaGEM-Zebrafish), a genome-scale metabolic model of an organism or community that the file does not name: 3 reactions and 3 genes.

reaction | equation | compartment | EC | gene rule | PMID
S-Adenosyl-L-methionine:8-amino-7-oxononanoate aminotransferase | S-Adenosyl-L-methionine + 8-Amino-7-oxononanoate <-> 7-8-Diaminononanoate + S-Adenosyl-4-methylthio-2-oxobutanoate | cytosol | 2.6.1.62 | sp_P53555_P53555 | -
7,8-Diaminononanoate:carbon-dioxide cyclo-ligase | CO2 + ATP + 7-8-Diaminononanoate -> Phosphate + 3 H+ + ADP + Dethiobiotin | cytosol | 6.3.3.3 | sp_P53558_P53558 | -
Dethiobiotin:sulfur sulfurtransferase | 2 S-Adenosyl-L-methionine + Dethiobiotin + 2 Reducedferredoxin + S -> 2 L-Methionine + BIOT + 2 Oxidizedferredoxin + 2 5'-Deoxyadenosine | cytosol | 2.8.1.6 | sp_P53557_P53557 | -

Genes: sp_P53558_P53558, sp_P53555_P53555, sp_P53557_P53557

Subsystem: biotin biosynthesis from 8-amino-7-oxononanoate I